Lactobacillus fermentum strain SHI-2 (Tjmoutinho/Lactobacillus): Vitamin B6 metabolism
Organism: Limosilactobacillus fermentum
7 reactions and 5 genes.
The model file names no subsystems; reactions are grouped by the subsystem or pathway that their identifiers have in BiGG, VMH, KEGG or MetaCyc, so a group may be only a fragment of its pathway.

1. D-erythrose 4-phosphate:NAD+ oxidoreductase (rxn01331_c), EC 1.2.1.72
   H2O + NAD + D-Erythrose4-phosphate -> NADH + 2 H+ + 4-Phosphoerythronate  (cytosol)
   Genes: 1613_._156_._peg_._209

2. ATP:pyridoxal 5'-phosphotransferase (rxn00124_c), EC 2.7.1.35
   ATP + Pyridoxal <-> ADP + Pyridoxal phosphate + H+  (cytosol)
   Genes: 1613_._156_._peg_._1780 or 1613_._156_._peg_._49

3. O-Phospho-4-hydroxy-L-threonine phospho-lyase (adding water) (rxn03446_c), EC 4.2.3.1
   H2O + 4-(Phosphonooxy)-threonine -> Phosphate + 4-Hydroxy-L-threonine  (cytosol)
   Genes: 1613_._156_._peg_._47

4. ATP:pyridoxine 5'-phosphotransferase (rxn01396_c), EC 2.7.1.-, 2.7.1.35
   ATP + Pyridoxol <-> ADP + H+ + Pyridoxine phosphate  (cytosol)
   Genes: 1613_._156_._peg_._1780 or 1613_._156_._peg_._49

5. ATP:pyridoxal 5'-phosphotransferase (rxn01807_c), EC 2.7.1.35
   ATP + PM <-> ADP + H+ + Pyridoxamine phosphate  (cytosol)
   Genes: 1613_._156_._peg_._1780 or 1613_._156_._peg_._49

6. O-Phospho-4-hydroxy-L-threonine:2-oxoglutarate aminotransferase (rxn03445_c), EC 2.6.1.52
   2-Oxoglutarate + 4-(Phosphonooxy)-threonine <-> L-Glutamate + 2-Oxo-3-hydroxy-4-phosphobutanoate  (cytosol)
   Genes: 1613_._156_._peg_._1123

7. Pyridoxal 5-phosphate synthase (rxn05144_c)
   L-Glutamine + Glyceraldehyde3-phosphate + D-Ribulose5-phosphate -> 3 H2O + Phosphate + Pyridoxal phosphate + L-Glutamate + H+  (cytosol)

Genes: 1613_._156_._peg_._209, 1613_._156_._peg_._1780, 1613_._156_._peg_._49, 1613_._156_._peg_._47, 1613_._156_._peg_._1123